Organism: Bos taurus
Category: Metabolic
Propagated by homology from PW018767

Summary
A triglyceride (TG, triacylglycerol, TAG, or triacylglyceride) is an ester derived from glycerol and three fatty acids. Triglycerides are the main constituents of body fat in humans and other animals, as well as vegetable fat. They are also present in the blood to enable the bidirectional transference of adipose fat and blood glucose from the liver, and are a major component of human skin oils (Wikipedia). De novo biosynthesis of triglycerides is also known as the phosphatidic acid pathway, and it is mainly associated with the liver and adipose tissue. All membrane-localized enzymes are coloured dark green in the image. First, dihydroxyacetone phosphate (or glycerone phosphate) from glycolysis is used by the cytosolic enzyme glycerol-3-phosphate dehydrogenase [NAD(+)] to synthesize sn-glycerol 3-phosphate. Second, the mitochondrial outer membrane enzyme glycerol-3-phosphate acyltransferase esterifies an acyl-group to the sn-1 position of sn-glycerol 3-phosphate to form 1-acyl-sn-glycerol 3-phosphate (lysophosphatidic acid or LPA). The next three steps are localized to the endoplasmic reticulum membrane. The enzyme 1-acyl-sn-glycerol-3-phosphate acyltransferase converts LPA into phosphatidic acid (1,2-diacyl-sn-glycerol 3-phosphate) by esterifying an acyl-group to the sn-2 position of the glycerol backbone. Next, magnesium-dependent phosphatidate phosphatase catalyzes the conversion of phosphatidic acid into diacylglycerol. Last, the enzyme diacylglycerol O-acyltransferase synthesizes triacylglycerol from diacylglycerol and a fatty acyl-CoA.

Reactions
1. NADH + Dihydroxyacetone phosphate + Hydrogen Ion => NAD + Glycerol 3-phosphate; enzyme: Glycerol-3-phosphate dehydrogenase [NAD(+)], cytoplasmic (GPD1)
2. Palmityl-CoA + Glycerol 3-phosphate => Coenzyme A + LPA(16:0/0:0); enzyme: Dihydroxyacetone phosphate acyltransferase (GNPAT)
3. Transport: LPA(16:0/0:0) [Mitochondrial Outer Membrane] => LPA(16:0/0:0) [Endoplasmic Reticulum Membrane]
4. LPA(16:0/0:0) + Meadoyl-CoA => Coenzyme A + PA(16:0/20:3(5Z,8Z,11Z)); enzyme: 1-acyl-sn-glycerol-3-phosphate acyltransferase alpha (AGPAT1)
5. Water + PA(16:0/20:3(5Z,8Z,11Z)) => DG(16:0/20:3(5Z,8Z,11Z)/0:0) + Phosphate; enzyme: Lipin 1 (LPIN1)
6. DG(16:0/20:3(5Z,8Z,11Z)/0:0) + Adrenoyl-CoA => Coenzyme A + TG(16:0/20:3(5Z,8Z,11Z)/22:4(7Z,10Z,13Z,16Z)); enzyme: Diacylglycerol O-acyltransferase 1 (DGAT1)

Linked pathways
Glycolysis via Dihydroxyacetone phosphate

Proteins
Glycerol-3-phosphate dehydrogenase [NAD(+)], cytoplasmic (GPD1, Q5EA88); Dihydroxyacetone phosphate acyltransferase (GNPAT, A4IF87); Lipin 1 (LPIN1, E1BPE8); Diacylglycerol O-acyltransferase 1 (DGAT1, Q8MK44); 1-acyl-sn-glycerol-3-phosphate acyltransferase alpha (AGPAT1, Q95JH2)

Metabolites
Adrenoyl-CoA; Coenzyme A; DG(16:0/20:3(5Z,8Z,11Z)/0:0); Dihydroxyacetone phosphate; Glycerol 3-phosphate; Hydrogen Ion; LPA(16:0/0:0); Meadoyl-CoA; NAD; NADH; PA(16:0/20:3(5Z,8Z,11Z)); Palmityl-CoA; Phosphate; TG(16:0/20:3(5Z,8Z,11Z)/22:4(7Z,10Z,13Z,16Z)); Water

References
PMID 8944226

Pathway: De Novo Triacylglycerol Biosynthesis TG(16:0/20:3(5Z,8Z,11Z)/22:4(7Z,10Z,13Z,16Z)) (SMP0074125, PW075141)